Transport, Outer Membrane Porin in an organism or community that the file does not name
Subsystem of LF_bin_15_pep (JianfengLiu1/Biohydrogen_GEMs_iMeta), a genome-scale metabolic model of an organism or community that the file does not name. It holds 26 reactions.
The model file names no subsystems; reactions are grouped by the subsystem or pathway that their identifiers have in BiGG, VMH, KEGG or MetaCyc, so a group may be only a fragment of its pathway.

reaction | equation | compartment | EC | gene rule | PMID
3PEPTtex: LalaDgluMdap (tripeptide) transport via diffusion (extracellular to periplasm) | L-alanine-D-glutamate-meso-2,6-diaminoheptanedioate [extracellular space] ⇌ L-alanine-D-glutamate-meso-2,6-diaminoheptanedioate [periplasm] | several | - | - | -
ALAALAtex: D-alanyl-D-alanine (DalaDala) transport via diffusion (extracellular to periplasm) | D-Alanyl-D-alanine [extracellular space] ⇌ D-Alanyl-D-alanine [periplasm] | several | - | - | -
ANHGMtex: GlcNAc-anhMurNAc transport via diffusion (extracellular to periplasm) | N-Acetyl-D-glucosamine(anhydrous)N-Acetylmuramic acid [extracellular space] ⇌ N-Acetyl-D-glucosamine(anhydrous)N-Acetylmuramic acid [periplasm] | several | - | - | -
CD2tex: Cadmium (Cd+2) transport via diffusion (extracellular to periplasm) | Cadmium [extracellular space] ⇌ Cadmium [periplasm] | several | - | - | -
CLtex: Chloride (Cl-1) transport via diffusion (extracellular to periplasm) | Chloride [extracellular space] ⇌ Chloride [periplasm] | several | - | - | -
CO2tex: CO2 transport via diffusion (extracellular to periplasm) | CO2 [extracellular space] ⇌ CO2 [periplasm] | several | - | none (spontaneous) | -
D_LACtex: D-lactate transport via diffusion (extracellular to periplasm) | D-Lactate [extracellular space] ⇌ D-Lactate [periplasm] | several | - | - | -
FE3tex: Iron (III) transport via diffusion (extracellular to periplasm) | Iron (Fe3+) [extracellular space] ⇌ Iron (Fe3+) [periplasm] | several | - | - | -
GLYBtex: Glycine betaine transport via diffusion (extracellular to periplasm) | Glycine betaine [extracellular space] ⇌ Glycine betaine [periplasm] | several | - | - | -
GLYCLTtex: Glycolate transport via diffusion (extracellular to periplasm) | Glycolate [extracellular space] ⇌ Glycolate [periplasm] | several | - | - | -
H2Otex: H2O transport via diffusion (extracellular to periplasm) | H2O [extracellular space] ⇌ H2O [periplasm] | several | - | none (spontaneous) | -
HXAtex: Hexanoate transport via diffusion (extracellular to periplasm) | Hexanoate (n-C6:0) [extracellular space] ⇌ Hexanoate (n-C6:0) [periplasm] | several | - | - | -
ILEtex: L-isoleucine transport via diffusion (extracellular to periplasm) | L-Isoleucine [extracellular space] ⇌ L-Isoleucine [periplasm] | several | - | - | -
INDOLEtex: Indole transport via diffusion (extracellular to periplasm) | Indole [extracellular space] ⇌ Indole [periplasm] | several | - | - | -
LEUtex: L-leucine transport via diffusion (extracellular to periplasm) | L-Leucine [extracellular space] ⇌ L-Leucine [periplasm] | several | - | - | -
L_LACtex: L-lactate transport via diffusion (extracellular to periplasm) | L-Lactate [extracellular space] ⇌ L-Lactate [periplasm] | several | - | - | -
MEOHtex: Methanol transport via diffusion (extracellular to periplasm) | Methanol [extracellular space] ⇌ Methanol [periplasm] | several | - | none (spontaneous) | -
NH4tex: Ammonia transport via diffusion (extracellular to periplasm) | Ammonium [extracellular space] ⇌ Ammonium [periplasm] | several | - | none (spontaneous) | -
O2tex: Oxygen transport via diffusion (extracellular to periplasm) | O2 [extracellular space] ⇌ O2 [periplasm] | several | - | none (spontaneous) | -
OCTAtex: Octanoate transport via diffusion (extracellular to periplasm) | Octanoate (n-C8:0) [extracellular space] ⇌ Octanoate (n-C8:0) [periplasm] | several | - | - | -
PNTOtex: Pantothenate transport via diffusion (extracellular to periplasm) | (R)-Pantothenate [extracellular space] ⇌ (R)-Pantothenate [periplasm] | several | - | - | -
RIBtex: Ribose transport via diffusion (extracellular to periplasm) | D-Ribose [extracellular space] ⇌ D-Ribose [periplasm] | several | - | - | -
SELtex: Selenate transport via diffusion (extracellular to periplasm) | Selenate [extracellular space] ⇌ Selenate [periplasm] | several | - | - | -
SO3tex: Sulfite transport via diffusion (extracellular to periplasm) | Sulfite [extracellular space] ⇌ Sulfite [periplasm] | several | - | - | -
THRtex: L-threonine transport via diffusion (extracellular to periplasm) | L-Threonine [extracellular space] ⇌ L-Threonine [periplasm] | several | - | - | -
VALtex: L-valine transport via diffusion (extracellular to periplasm) | L-Valine [extracellular space] ⇌ L-Valine [periplasm] | several | - | - | -